Cardiolipin Biosynthesis CL(14:0/a-17:0/i-21:0/24:0) (SMP0202889, PW204582)

Organism: Homo sapiens
Category: Metabolic

Description
Cardiolipin (CL) is an important component of the inner mitochondrial membrane where it constitutes about 20% of the total lipid composition. It is essential for the optimal function of numerous enzymes that are involved in mitochondrial energy metabolism (Wikipedia). Cardiolipin biosynthesis occurs mainly in the mitochondria, but there also exists an alternative synthesis route for CDP-diacylglycerol that takes place in the endoplasmic reticulum. This second route may supplement this pathway. All membrane-localized enzymes are coloured dark green in the image. First, dihydroxyacetone phosphate (or glycerone phosphate) from glycolysis is used by the cytosolic enzyme glycerol-3-phosphate dehydrogenase [NAD(+)] to synthesize sn-glycerol 3-phosphate. Second, the mitochondrial outer membrane enzyme glycerol-3-phosphate acyltransferase esterifies an acyl-group to the sn-1 position of sn-glycerol 3-phosphate to form 1-acyl-sn-glycerol 3-phosphate (lysophosphatidic acid or LPA). Third, the enzyme 1-acyl-sn-glycerol-3-phosphate acyltransferase converts LPA into phosphatidic acid (PA or 1,2-diacyl-sn-glycerol 3-phosphate) by esterifying an acyl-group to the sn-2 position of the glycerol backbone. PA is then transferred to the inner mitochondrial membrane to continue cardiolipin synthesis. Fourth, magnesium-dependent phosphatidate cytidylyltransferase catalyzes the conversion of PA into CDP-diacylglycerol. Fifth, CDP-diacylglycerol--glycerol-3-phosphate 3-phosphatidyltransferase synthesizes phosphatidylglycerophosphate (PGP). Sixth, phosphatidylglycerophosphatase and protein-tyrosine phosphatase dephosphorylates PGP to form phosphatidylglycerol (PG). Last, cardiolipin synthase catalyzes the synthesis of cardiolipin by transferring a phosphatidyl group from a second CDP-diacylglycerol to PG. It requires a divalent metal cation cofactor.

References
PMID 16678169, PMID 21173190, PMID 22409430, PMID 16460752, PMID 24549054, PMID 7772607, PMID 14702039, PMID 17974005